# Lysine biosynthesis - Staphylococcus pseudintermedius ED99
KEGG pathway sdt00300
Organism: Staphylococcus pseudintermedius ED99 (Prokaryotes > Bacteria > Bacilli > Staphylococcus)
Genes are placed on KEGG's reference pathway by orthology. The organism may not use every step.
Class: Metabolism > Amino acid metabolism

## Lysine biosynthesis, acetyl-DAP pathway, aspartate => lysine (module M00525, partly present)
(1) L-Aspartate => 4-Phospho-L-aspartate. ATP + L-Aspartate <=> ADP + 4-Phospho-L-aspartate (R00480, EC 2.7.2.4). Catalysed by aspartate kinase: SPSE_1444.
(2) 4-Phospho-L-aspartate => L-Aspartate 4-semialdehyde. L-Aspartate 4-semialdehyde + Orthophosphate + NADP+ <=> 4-Phospho-L-aspartate + NADPH + H+ (R02291, EC 1.2.1.11). Catalysed by aspartate-semialdehyde dehydrogenase: asd (SPSE_1395).
(3) L-Aspartate 4-semialdehyde => (2S,4S)-4-Hydroxy-2,3,4,5-tetrahydrodipicolinate. L-Aspartate 4-semialdehyde + Pyruvate <=> (2S,4S)-4-Hydroxy-2,3,4,5-tetrahydrodipicolinate + H2O (R10147, EC 4.3.3.7). Catalysed by 4-hydroxy-tetrahydrodipicolinate synthase: dapA (SPSE_1394).
(4) (2S,4S)-4-Hydroxy-2,3,4,5-tetrahydrodipicolinate => 2,3,4,5-Tetrahydrodipicolinate. 2,3,4,5-Tetrahydrodipicolinate + NAD+ + H2O <=> (2S,4S)-4-Hydroxy-2,3,4,5-tetrahydrodipicolinate + NADH + H+ (R04198, EC 1.17.1.8). Catalysed by 4-hydroxy-tetrahydrodipicolinate reductase: dapB (SPSE_1393). Alternatively: 2,3,4,5-Tetrahydrodipicolinate + NADP+ + H2O <=> (2S,4S)-4-Hydroxy-2,3,4,5-tetrahydrodipicolinate + NADPH + H+ (R04199, EC 1.17.1.8). Catalysed by 4-hydroxy-tetrahydrodipicolinate reductase: dapB.
(5) 2,3,4,5-Tetrahydrodipicolinate => N-Acetyl-L-2-amino-6-oxopimelate. 2,3,4,5-Tetrahydrodipicolinate + Acetyl-CoA + H2O <=> N-Acetyl-L-2-amino-6-oxopimelate + CoA (R04364, EC 2.3.1.89). Catalysed by tetrahydrodipicolinate N-acetyltransferase: dapD (SPSE_1392).
(6) N-Acetyl-L-2-amino-6-oxopimelate => N6-Acetyl-LL-2,6-diaminoheptanedioate. N6-Acetyl-LL-2,6-diaminoheptanedioate + 2-Oxoglutarate <=> N-Acetyl-L-2-amino-6-oxopimelate + L-Glutamate (R04467, EC 2.6.1.-). Catalysed by aminotransferase: SPSE_0148, SPSE_1765.
(7) N6-Acetyl-LL-2,6-diaminoheptanedioate <=> LL-2,6-Diaminoheptanedioate. Reaction R02733. No gene is listed for this step.
(8) LL-2,6-Diaminoheptanedioate <=> meso-2,6-Diaminoheptanedioate. Reaction R02735. No gene is listed for this step.
(9) meso-2,6-Diaminoheptanedioate => L-Lysine. meso-2,6-Diaminoheptanedioate <=> L-Lysine + CO2 (R00451, EC 4.1.1.20). Catalysed by diaminopimelate decarboxylase: lysA (SPSE_1389).

## Further reactions
  N-Succinyl-LL-2,6-diaminoheptanedioate => LL-2,6-Diaminoheptanedioate. N-Succinyl-LL-2,6-diaminoheptanedioate + H2O <=> Succinate + LL-2,6-Diaminoheptanedioate (R02734, EC 3.5.1.18). Catalysed by succinyl-diaminopimelate desuccinylase: SPSE_0056, SPSE_1042.
  UDP-N-acetylmuramoyl-L-alanyl-gamma-D-glutamyl-meso-2,6-diaminopimelate => UDP-N-acetylmuramoyl-L-alanyl-D-glutamyl-6-carboxy-L-lysyl-D-alanyl-D-alanine. ATP + UDP-N-acetylmuramoyl-L-alanyl-gamma-D-glutamyl-meso-2,6-diaminopimelate + D-Alanyl-D-alanine <=> ADP + Orthophosphate + UDP-N-acetylmuramoyl-L-alanyl-D-glutamyl-6-carboxy-L-lysyl-D-alanyl-D-alanine (R04617, EC 6.3.2.10). Catalysed by UDP-N-acetylmuramoyl-tripeptide--D-alanyl-D-alanine ligase: murF (SPSE_0747).
  L-Homoserine <=> L-Aspartate 4-semialdehyde. L-Homoserine + NAD+ <=> L-Aspartate 4-semialdehyde + NADH + H+ (R01773, EC 1.1.1.3). Catalysed by homoserine dehydrogenase: hom (SPSE_1443).
  L-Homoserine <=> L-Aspartate 4-semialdehyde. L-Homoserine + NADP+ <=> L-Aspartate 4-semialdehyde + NADPH + H+ (R01775, EC 1.1.1.3). Catalysed by homoserine dehydrogenase: hom.
